1282.4634 (emmamglass/PATHGENN): Biotin metabolism
Organism: Staphylococcus epidermidis
7 reactions and 8 genes.
The model file names no subsystems; reactions are grouped by the subsystem or pathway that their identifiers have in BiGG, VMH, KEGG or MetaCyc, so a group may be only a fragment of its pathway.
Identifiers like wci:WS105_0555 are KEGG genes, often of other species, which seem to stand in for this genome's matching genes.

1. Biotin:CoA ligase (AMP-forming), EC 6.2.1.11, 6.3.4.10, 6.3.4.11
   BIOT + ATP → Biotinyl-5-AMP + PPi  (cytosol)
   Genes: wci:WS105_0555 or ser:SERP1026

2. Biotinyl-5'-AMP:apo-[carboxylase] ligase (AMP-forming), EC 6.3.4.10, 6.3.4.11, 6.3.4.15
   Apo-[carboxylase] + Biotinyl-5-AMP ⇌ AMP + 2 H+ + Holo-[carboxylase]  (cytosol)
   Genes: wci:WS105_0555 or ser:SERP1026

3. 6-Carboxyhyxanoate:CoA ligase (AMP-forming), EC 6.2.1.14
   Pimelate + ATP + CoA → Pimeloyl-CoA + PPi + AMP + H+  (cytosol)
   Genes: sep:SE0182

4. 6-Carboxyhexanoyl-Coa:L-Alanine C-Carboxyhexanoyltransferase (Decarboxylating), EC 2.3.1.47
   L-Alanine + H+ + Pimeloyl-CoA ⇌ 8-Amino-7-oxononanoate + CoA + CO2  (cytosol)
   Genes: sepp:SEB_00112

5. 7,8-diaminonanoate transaminase, EC 2.6.1.62
   8-Amino-7-oxononanoate + S-Adenosyl-L-methionine ⇌ S-Adenosyl-4-methylthio-2-oxobutanoate + 7-8-Diaminononanoate  (cytosol)
   Genes: ser:SERP2395

6. 7,8-Diaminononanoate:carbon-dioxide cyclo-ligase, EC 6.3.3.3
   7-8-Diaminononanoate + ATP + CO2 → Dethiobiotin + ADP + Phosphate + 3 H+  (cytosol)
   Genes: ser:SERP2396 or sgl:SG1466

7. S-Adenosyl-L-Methionine:Malonyl-Coa O-Methyltransferase, EC 2.1.1.197
   S-Adenosyl-L-methionine + Malonyl-CoA ⇌ Malonyl-CoA methyl ester + S-Adenosyl-homocysteine  (cytosol)
   Genes: kpd:CW740_09975